One subsystem of Path2Models BMID000000141753, a genome-scale metabolic model of Rickettsia rickettsii str. Hlp#2: 9 reactions and 8 genes.
The model assigns no subsystems; reactions are grouped by the KEGG pathway of their KEGG reaction, so a group may be only a fragment of its pathway. Arrows are two-way because the pipeline did not curate directions.

1. isocitrate hydro-lyase (cis-aconitate-forming), EC 4.2.1.3
   H2O + cis-aconitate(3-) ⇌ isocitrate(3-)  (intracellular)
   Genes: RPK_06720

2. citrate hydro-lyase (cis-aconitate-forming), EC 4.2.1.3, 4.2.1.4
   H2O + cis-aconitate(3-) ⇌ citrate  (intracellular)
   Genes: RPK_06720

3. acetyl-CoA:oxaloacetate C-acetyltransferase (thioester-hydrolysing), EC 2.3.3.1, 2.3.3.3, 4.1.3.7
   H2O + acetyl-CoA(4-) + oxaloacetate ⇌ H(+) + CoA + citrate  (intracellular)
   Genes: RPK_07145

4. (S)-malate:NAD+ oxidoreductase, EC 1.1.1.299, 1.1.1.37, 1.1.1.38
   H(+) + NADH(2-) + oxaloacetate ⇌ NAD(+) + (S)-malate  (intracellular)
   Genes: RPK_03550

5. L-Glutamate:ammonia ligase (ADP-forming), EC 6.3.1.2
   H(+) + L-glutamine zwitterion + ADP + phosphate ⇌ NH4(+) + ATP + L-glutamate  (intracellular)
   Genes: RPK_02725

6. Propanoyl-CoA:carbon-dioxide ligase (ADP-forming), EC 6.4.1.3
   H(+) + (S)-methylmalonyl-CoA(5-) + ADP + phosphate ⇌ ATP + bicarbonate + propionyl-CoA(4-)  (intracellular)
   Genes: RPK_05245 or RPK_05250

7. (R)-3-Hydroxybutanoyl-CoA:NADP+ oxidoreductase, EC 1.1.1.36
   H(+) + acetoacetyl-CoA(4-) + NADPH ⇌ (R)-3-hydroxybutanoyl-CoA(4-) + NADP(+)  (intracellular)
   Genes: RPK_00315

8. 5,10-Methylenetetrahydrofolate:glycine hydroxymethyltransferase, EC 2.1.2.1
   (6R)-5,10-methylenetetrahydrofolate + H2O + glycine ⇌ L-serine + (6S)-5,6,7,8-tetrahydrofolate  (intracellular)
   Genes: RPK_06295

9. L-Serine:glyoxylate aminotransferase, EC 2.6.1.45
   L-serine + glyoxylate ⇌ glycine + 3-hydroxypyruvate  (intracellular)
   Genes: RPK_06295

Genes: RPK_06720, RPK_07145, RPK_03550, RPK_02725, RPK_06295, RPK_05245, RPK_05250, RPK_00315

Subsystem: Glyoxylate and dicarboxylate metabolism